Pathway: Carbon metabolism - Staphylococcus aureus subsp. aureus JKD6159 (CA-MRSA)
KEGG pathway suj01200
Organism: Staphylococcus aureus subsp. aureus JKD6159 (CA-MRSA) (Prokaryotes > Bacteria > Bacilli > Staphylococcus)
Derived from the reference map by orthology, which does not show that the pathway is active here.
Class: Pathway map

[Pentose phosphate pathway (Pentose phosphate cycle) (module M00004, complete in this genome)]
1. beta-D-Glucose 6-phosphate => D-Glucono-1,5-lactone 6-phosphate. beta-D-Glucose 6-phosphate + NADP+ <=> D-Glucono-1,5-lactone 6-phosphate + NADPH + H+ (R02736, EC 1.1.1.363, 1.1.1.49). Catalysed by glucose-6-phosphate 1-dehydrogenase: zwf (SAA6159_01434). Alternatively: beta-D-Glucose 6-phosphate + NAD+ <=> D-Glucono-1,5-lactone 6-phosphate + NADH + H+ (R10907, EC 1.1.1.363). Catalysed by glucose-6-phosphate 1-dehydrogenase: zwf.
2. D-Glucono-1,5-lactone 6-phosphate => 6-Phospho-D-gluconate. D-Glucono-1,5-lactone 6-phosphate + H2O <=> 6-Phospho-D-gluconate (R02035, EC 3.1.1.31). Catalysed by 6-phosphogluconolactonase: SAA6159_01853.
3. 6-Phospho-D-gluconate => D-Ribulose 5-phosphate. 6-Phospho-D-gluconate + NADP+ <=> D-Ribulose 5-phosphate + CO2 + NADPH + H+ (R01528, EC 1.1.1.44). Catalysed by 6-phosphogluconate dehydrogenase: gndA (SAA6159_01447). Alternatively: 6-Phospho-D-gluconate + NAD+ <=> D-Ribulose 5-phosphate + CO2 + NADH + H+ (R10221, EC 1.1.1.343). Catalysed by 6-phosphogluconate dehydrogenase: gndA.
4. D-Ribulose 5-phosphate <=> D-Xylulose 5-phosphate (R01529, EC 5.1.3.1). Catalysed by ribulose-phosphate 3-epimerase: rpe (SAA6159_01075).
5. From the product of step 3: D-Ribulose 5-phosphate <=> D-Ribose 5-phosphate. D-Ribose 5-phosphate <=> D-Ribulose 5-phosphate (R01056, EC 5.3.1.6). Catalysed by ribose 5-phosphate isomerase A: SAA6159_02240.
6. D-Ribose 5-phosphate + D-Xylulose 5-phosphate <=> Sedoheptulose 7-phosphate + D-Glyceraldehyde 3-phosphate. Sedoheptulose 7-phosphate + D-Glyceraldehyde 3-phosphate <=> D-Ribose 5-phosphate + D-Xylulose 5-phosphate (R01641, EC 2.2.1.1). Catalysed by transketolase: tkt (SAA6159_01209).
7. Sedoheptulose 7-phosphate + D-Glyceraldehyde 3-phosphate <=> D-Erythrose 4-phosphate + D-Fructose 6-phosphate (R08575, EC 2.2.1.2). Catalysed by transaldolase: SAA6159_01702.
8. D-Erythrose 4-phosphate + D-Xylulose 5-phosphate <=> D-Fructose 6-phosphate + D-Glyceraldehyde 3-phosphate. D-Fructose 6-phosphate + D-Glyceraldehyde 3-phosphate <=> D-Erythrose 4-phosphate + D-Xylulose 5-phosphate (R01067, EC 2.2.1.1). Catalysed by transketolase: tkt.
9. D-Fructose 6-phosphate <=> alpha-D-Glucose 6-phosphate. alpha-D-Glucose 6-phosphate <=> D-Fructose 6-phosphate (R13199, EC 5.3.1.9). Catalysed by glucose-6-phosphate isomerase: SAA6159_00821.
10. alpha-D-Glucose 6-phosphate <=> beta-D-Glucose 6-phosphate (R02739, EC 5.3.1.9). Catalysed by glucose-6-phosphate isomerase: SAA6159_00821.

[Glycolysis (Embden-Meyerhof pathway), glucose => pyruvate (module M00001, complete in this genome)]
1. alpha-D-Glucose => alpha-D-Glucose 6-phosphate. ATP + alpha-D-Glucose <=> ADP + alpha-D-Glucose 6-phosphate (R01786, EC 2.7.1.2). Catalysed by glucokinase: SAA6159_01482.
2. alpha-D-Glucose 6-phosphate <=> D-Fructose 6-phosphate. Reaction R13199 (SAA6159_00821), as in step 9 of module M00004.
3. D-Fructose 6-phosphate => D-Fructose 1,6-bisphosphate. ATP + D-Fructose 6-phosphate <=> ADP + D-Fructose 1,6-bisphosphate (R00756, EC 2.7.1.11). Catalysed by 6-phosphofructokinase 1: pfkA (SAA6159_01622).
4. D-Fructose 1,6-bisphosphate <=> Glycerone phosphate + D-Glyceraldehyde 3-phosphate (R01068, EC 4.1.2.13). Catalysed by fructose-bisphosphate aldolase, class I: SAA6159_02502; fructose-bisphosphate aldolase, class II: SAA6159_02039.
5. Glycerone phosphate <=> D-Glyceraldehyde 3-phosphate. D-Glyceraldehyde 3-phosphate <=> Glycerone phosphate (R01015, EC 5.3.1.1). Catalysed by triosephosphate isomerase (TIM): tpiA (SAA6159_00731).
6. D-Glyceraldehyde 3-phosphate <=> 3-Phospho-D-glyceroyl phosphate. D-Glyceraldehyde 3-phosphate + Orthophosphate + NAD+ <=> 3-Phospho-D-glyceroyl phosphate + NADH + H+ (R01061, EC 1.2.1.12, 1.2.1.59). Catalysed by glyceraldehyde 3-phosphate dehydrogenase (phosphorylating): gap (SAA6159_00729); glyceraldehyde-3-phosphate dehydrogenase (NAD(P)+) (phosphorylating): gap (SAA6159_01611). Alternatively: D-Glyceraldehyde 3-phosphate + Orthophosphate + NADP+ <=> 3-Phospho-D-glyceroyl phosphate + NADPH + H+ (R01063, EC 1.2.1.59). Catalysed by glyceraldehyde-3-phosphate dehydrogenase (NAD(P)+) (phosphorylating): gap.
7. 3-Phospho-D-glyceroyl phosphate <=> 3-Phospho-D-glycerate. ATP + 3-Phospho-D-glycerate <=> ADP + 3-Phospho-D-glyceroyl phosphate (R01512, EC 2.7.2.3). Catalysed by phosphoglycerate kinase: SAA6159_00730.
8. 3-Phospho-D-glycerate <=> 2-Phospho-D-glycerate. 2-Phospho-D-glycerate <=> 3-Phospho-D-glycerate (R01518, EC 5.4.2.11, 5.4.2.12). Catalysed by 2,3-bisphosphoglycerate-dependent phosphoglycerate mutase: SAA6159_00350, SAA6159_02317; 2,3-bisphosphoglycerate-independent phosphoglycerate mutase: gpmI (SAA6159_00732).
9. 2-Phospho-D-glycerate <=> Phosphoenolpyruvate. 2-Phospho-D-glycerate <=> Phosphoenolpyruvate + H2O (R00658, EC 4.2.1.11). Catalysed by enolase 1/2/3: eno (SAA6159_00733).
10. Phosphoenolpyruvate => Pyruvate. ATP + Pyruvate <=> ADP + Phosphoenolpyruvate (R00200, EC 2.7.1.40). Catalysed by pyruvate kinase: pyk (SAA6159_01621).

[Citrate cycle (TCA cycle, Krebs cycle) (module M00009, complete in this genome)]
1. Acetyl-CoA + Oxaloacetate <=> Citrate. Citrate + CoA <=> Acetyl-CoA + H2O + Oxaloacetate (R00351, EC 2.3.3.1). Catalysed by citrate synthase: SAA6159_01619.
2. Citrate => Isocitrate. Citrate <=> cis-Aconitate + H2O (R01325, EC 4.2.1.3). Catalysed by aconitate hydratase: acnA (SAA6159_01216). Then: Isocitrate <=> cis-Aconitate + H2O (R01900, EC 4.2.1.3). Catalysed by aconitate hydratase: acnA. Alternatively: Citrate <=> Isocitrate (R01324, EC 4.2.1.3). Catalysed by aconitate hydratase: acnA.
3. Isocitrate => 2-Oxoglutarate. Isocitrate + NADP+ <=> Oxalosuccinate + NADPH + H+ (R01899, EC 1.1.1.42). Catalysed by isocitrate dehydrogenase: icd (SAA6159_01618). Then: Oxalosuccinate <=> 2-Oxoglutarate + CO2 (R00268, EC 1.1.1.42). Catalysed by isocitrate dehydrogenase: icd. Alternatively: Isocitrate + NADP+ <=> 2-Oxoglutarate + CO2 + NADPH + H+ (R00267, EC 1.1.1.42). Catalysed by isocitrate dehydrogenase: icd.
4. 2-Oxoglutarate + Enzyme N6-(lipoyl)lysine => [Dihydrolipoyllysine-residue succinyltransferase] S-succinyldihydrolipoyllysine. 2-Oxoglutarate + Thiamin diphosphate <=> 3-Carboxy-1-hydroxypropyl-ThPP + CO2 (R00621, EC 1.2.4.2). Catalysed by 2-oxoglutarate dehydrogenase E1 component: SAA6159_01280. Then: 3-Carboxy-1-hydroxypropyl-ThPP + Enzyme N6-(lipoyl)lysine <=> [Dihydrolipoyllysine-residue succinyltransferase] S-succinyldihydrolipoyllysine + Thiamin diphosphate (R03316, EC 1.2.4.2). Catalysed by 2-oxoglutarate dehydrogenase E1 component: SAA6159_01280. Alternatively: 2-Oxoglutarate + Enzyme N6-(lipoyl)lysine <=> [Dihydrolipoyllysine-residue succinyltransferase] S-succinyldihydrolipoyllysine + CO2 (R01700, EC 1.2.4.2). Catalysed by 2-oxoglutarate dehydrogenase E1 component: SAA6159_01280.
5. [Dihydrolipoyllysine-residue succinyltransferase] S-succinyldihydrolipoyllysine => Succinyl-CoA + Enzyme N6-(dihydrolipoyl)lysine. Succinyl-CoA + Enzyme N6-(dihydrolipoyl)lysine <=> CoA + [Dihydrolipoyllysine-residue succinyltransferase] S-succinyldihydrolipoyllysine (R02570, EC 2.3.1.61). Catalysed by 2-oxoglutarate dehydrogenase E2 component (dihydrolipoamide succinyltransferase): sucB (SAA6159_01279).
6. Enzyme N6-(dihydrolipoyl)lysine => Enzyme N6-(lipoyl)lysine. Enzyme N6-(dihydrolipoyl)lysine + NAD+ <=> Enzyme N6-(lipoyl)lysine + NADH + H+ (R07618, EC 1.8.1.4). Catalysed by dihydrolipoyl dehydrogenase: lpdA (SAA6159_00952), lpdA (SAA6159_01454).
  Alternative to steps 4-5: 2-Oxoglutarate <=> Succinyl-CoA. 2 Reduced ferredoxin + Succinyl-CoA + CO2 + 2 H+ <=> 2 Oxidized ferredoxin + 2-Oxoglutarate + CoA (R01197, EC 1.2.7.11, 1.2.7.3). Catalysed by 2-oxoglutarate/2-oxoacid ferredoxin oxidoreductase subunit alpha: SAA6159_01144; 2-oxoglutarate/2-oxoacid ferredoxin oxidoreductase subunit beta: SAA6159_01145.
7. Succinyl-CoA <=> Succinate. ATP + Succinate + CoA <=> ADP + Orthophosphate + Succinyl-CoA (R00405, EC 6.2.1.5). Catalysed by succinyl-CoA synthetase alpha subunit: sucD (SAA6159_01101); succinyl-CoA synthetase beta subunit: sucC (SAA6159_01100).
8. Succinate <=> Fumarate. Quinone + Succinate <=> Hydroquinone + Fumarate (R02164, EC 1.3.5.1). Catalysed by succinate dehydrogenase flavoprotein subunit: sdhA (SAA6159_01002); succinate dehydrogenase iron-sulfur subunit: sdhB (SAA6159_01003); succinate dehydrogenase cytochrome b subunit: SAA6159_01001.
9. Fumarate <=> (S)-Malate. (S)-Malate <=> Fumarate + H2O (R01082, EC 4.2.1.2). Catalysed by fumarate hydratase, class II: fumC (SAA6159_01779).
10. (S)-Malate => Oxaloacetate. (S)-Malate + Quinone <=> Oxaloacetate + Hydroquinone (R00361, EC 1.1.5.4). Catalysed by malate dehydrogenase (quinone): mqo (SAA6159_02269), lqo (SAA6159_02503).

[Formaldehyde assimilation, ribulose monophosphate pathway (module M00345, complete in this genome)]
1. D-Ribulose 5-phosphate + Formaldehyde <=> D-arabino-Hex-3-ulose 6-phosphate (R05338, EC 4.1.2.43). Catalysed by 3-hexulose-6-phosphate synthase: hxlA (SAA6159_00524).
2. D-arabino-Hex-3-ulose 6-phosphate <=> D-Fructose 6-phosphate (R05339, EC 5.3.1.27). Catalysed by 6-phospho-3-hexuloisomerase: hxlB (SAA6159_00525).
3. D-Fructose 6-phosphate => D-Fructose 1,6-bisphosphate. Reaction R00756 (pfkA), as in step 3 of module M00001.
4. D-Fructose 1,6-bisphosphate <=> D-Glyceraldehyde 3-phosphate. Reaction R01068 (SAA6159_02502, SAA6159_02039), as in step 4 of module M00001.

[Glycine cleavage system (module M00621, complete in this genome)]
1. Glycine + Lipoylprotein <=> [Protein]-S8-aminomethyldihydrolipoyllysine + CO2 (R03425, EC 1.4.4.2). Catalysed by glycine cleavage system P protein (glycine dehydrogenase) subunit 1: gcvPA (SAA6159_01471); glycine cleavage system P protein (glycine dehydrogenase) subunit 2: gcvPB (SAA6159_01470).
2. [Protein]-S8-aminomethyldihydrolipoyllysine + Tetrahydrofolate <=> Dihydrolipoylprotein + 5,10-Methylenetetrahydrofolate + Ammonia (R04125, EC 2.1.2.10). Catalysed by glycine cleavage system T protein (aminomethyltransferase): gcvT (SAA6159_01472).
3. Dihydrolipoylprotein => Lipoylprotein. Dihydrolipoylprotein + NAD+ <=> Lipoylprotein + NADH + H+ (R03815, EC 1.8.1.4). Catalysed by dihydrolipoyl dehydrogenase: lpdA.
4. From the substrate of step 2: Glycine + Tetrahydrofolate => Ammonia + 5,10-Methylenetetrahydrofolate. Glycine + Tetrahydrofolate + NAD+ <=> 5,10-Methylenetetrahydrofolate + Ammonia + CO2 + NADH + H+ (R01221, EC 1.4.1.27). Catalysed by glycine cleavage system P protein (glycine dehydrogenase) subunit 1: gcvPA; glycine cleavage system P protein (glycine dehydrogenase) subunit 2: gcvPB; dihydrolipoyl dehydrogenase: lpdA; glycine cleavage system T protein (aminomethyltransferase): gcvT; glycine cleavage system H protein: gcvH (SAA6159_00764).

[Cysteine biosynthesis, serine => cysteine (module M00021, complete in this genome)]
1. L-Serine => O-Acetyl-L-serine. L-Serine + Acetyl-CoA <=> O-Acetyl-L-serine + CoA (R00586, EC 2.3.1.30). Catalysed by serine O-acetyltransferase: cysE (SAA6159_00482).
2. O-Acetyl-L-serine + Hydrogen sulfide => L-Cysteine. O-Acetyl-L-serine + Hydrogen sulfide <=> L-Cysteine + Acetate (R00897, EC 2.5.1.47). Catalysed by cysteine synthase: cysK (SAA6159_00464).

[Phosphate acetyltransferase-acetate kinase pathway, acetyl-CoA => acetate (module M00579, complete in this genome)]
1. Acetyl-CoA <=> Acetyl phosphate. Acetyl-CoA + Orthophosphate <=> CoA + Acetyl phosphate (R00230, EC 2.3.1.8). Catalysed by phosphate acetyltransferase: pta (SAA6159_00541).
2. Acetyl phosphate <=> Acetate. ATP + Acetate <=> ADP + Acetyl phosphate (R00315, EC 2.7.2.1). Catalysed by acetate kinase: SAA6159_01635.

[Further reactions]
  Acetyl-CoA => Malonyl-CoA. ATP + Acetyl-CoA + HCO3- <=> ADP + Orthophosphate + Malonyl-CoA (R00742, EC 6.4.1.2). Catalysed by acetyl-CoA carboxylase, biotin carboxylase subunit: accC (SAA6159_01462), SAA6159_01539; acetyl-CoA carboxylase carboxyl transferase subunit alpha: SAA6159_01623; acetyl-CoA carboxylase carboxyl transferase subunit beta: accD (SAA6159_01624); acetyl-CoA carboxylase biotin carboxyl carrier protein: accB (SAA6159_01463), SAA6159_01540.
  (S)-3-Hydroxybutanoyl-CoA <=> Acetoacetyl-CoA. (S)-3-Hydroxybutanoyl-CoA + NAD+ <=> Acetoacetyl-CoA + NADH + H+ (R01975, EC 1.1.1.35). Catalysed by 3-hydroxyacyl-CoA dehydrogenase: SAA6159_00206.
  Acetoacetyl-CoA <=> Acetyl-CoA. 2 Acetyl-CoA <=> CoA + Acetoacetyl-CoA (R00238, EC 2.3.1.9). Catalysed by acetyl-CoA C-acetyltransferase: SAA6159_00328, SAA6159_00529.
  Acetyl-CoA <=> Pyruvate. 2 Reduced ferredoxin + Acetyl-CoA + CO2 + 2 H+ <=> 2 Oxidized ferredoxin + Pyruvate + CoA (R01196, EC 1.2.7.11). Catalysed by 2-oxoglutarate/2-oxoacid ferredoxin oxidoreductase subunit alpha: SAA6159_01144; 2-oxoglutarate/2-oxoacid ferredoxin oxidoreductase subunit beta: SAA6159_01145.
  D-Erythrose 4-phosphate + Glycerone phosphate => Sedoheptulose 1,7-bisphosphate. Sedoheptulose 1,7-bisphosphate <=> Glycerone phosphate + D-Erythrose 4-phosphate (R01829, EC 4.1.2.13). Catalysed by fructose-bisphosphate aldolase, class I: SAA6159_02502; fructose-bisphosphate aldolase, class II: SAA6159_02039.
  Pyruvate => Oxaloacetate. ATP + Pyruvate + HCO3- <=> ADP + Orthophosphate + Oxaloacetate (R00344, EC 6.4.1.1). Catalysed by pyruvate carboxylase: SAA6159_00969.
  Hydrogen peroxide => Oxygen. 2 Hydrogen peroxide <=> Oxygen + 2 H2O (R00009, EC 1.11.1.6). Catalysed by catalase: SAA6159_01201.
  Glycine => L-Serine. 5,10-Methylenetetrahydrofolate + Glycine + H2O <=> Tetrahydrofolate + L-Serine (R00945, EC 2.1.2.1). Catalysed by glycine hydroxymethyltransferase: SAA6159_02027.
  (S)-Malate <=> Pyruvate. (S)-Malate + NAD+ <=> Pyruvate + CO2 + NADH + H+ (R00214, EC 1.1.1.38). Catalysed by malate dehydrogenase (oxaloacetate-decarboxylating): SAA6159_01625.
  Acetate => Acetyl-CoA. ATP + Acetate + CoA <=> AMP + Diphosphate + Acetyl-CoA (R00235, EC 6.2.1.1). Catalysed by acetyl-CoA synthetase: acsA (SAA6159_01656), SAA6159_02505.
  Formate + Tetrahydrofolate => 10-Formyltetrahydrofolate. Tetrahydrofolate + Formate + ATP <=> ADP + Orthophosphate + 10-Formyltetrahydrofolate (R00943, EC 6.3.4.3). Catalysed by formate--tetrahydrofolate ligase: SAA6159_01655.
  10-Formyltetrahydrofolate => 5,10-Methenyltetrahydrofolate. 5,10-Methenyltetrahydrofolate + H2O <=> 10-Formyltetrahydrofolate + H+ (R01655, EC 3.5.4.9). Catalysed by methylenetetrahydrofolate dehydrogenase (NADP+) / methenyltetrahydrofolate cyclohydrolase: folD (SAA6159_00919).
  5,10-Methenyltetrahydrofolate => 5,10-Methylenetetrahydrofolate. 5,10-Methylenetetrahydrofolate + NADP+ <=> 5,10-Methenyltetrahydrofolate + NADPH (R01220, EC 1.5.1.5). Catalysed by methylenetetrahydrofolate dehydrogenase (NADP+) / methenyltetrahydrofolate cyclohydrolase: folD.
  Oxaloacetate => Phosphoenolpyruvate. ATP + Oxaloacetate <=> ADP + Phosphoenolpyruvate + CO2 (R00341, EC 4.1.1.49). Catalysed by phosphoenolpyruvate carboxykinase (ATP): pckA (SAA6159_01709).
  3-Phospho-D-glycerate => 3-Phosphonooxypyruvate. 3-Phospho-D-glycerate + NAD+ <=> 3-Phosphonooxypyruvate + NADH + H+ (R01513, EC 1.1.1.95). Catalysed by D-3-phosphoglycerate dehydrogenase / 2-oxoglutarate reductase: serA (SAA6159_01647).
  D-Ribose 5-phosphate <=> 5-Phospho-alpha-D-ribose 1-diphosphate. ATP + D-Ribose 5-phosphate <=> AMP + 5-Phospho-alpha-D-ribose 1-diphosphate (R01049, EC 2.7.6.1). Catalysed by ribose-phosphate pyrophosphokinase: SAA6159_00451.
  (Z)-But-2-ene-1,2,3-tricarboxylate <=> (2S,3R)-3-Hydroxybutane-1,2,3-tricarboxylate. (2S,3R)-3-Hydroxybutane-1,2,3-tricarboxylate <=> (Z)-But-2-ene-1,2,3-tricarboxylate + H2O (R04425, EC 4.2.1.99). Catalysed by aconitate hydratase A / 2-methylisocitrate dehydratase: acnA.
  Pyruvate => Acetyl-CoA. Pyruvate + CoA + NAD+ <=> Acetyl-CoA + CO2 + NADH + H+ (R00209, EC 1.2.1.104). Catalysed by pyruvate dehydrogenase E1 component subunit alpha: pdhA (SAA6159_00949); pyruvate dehydrogenase E1 component subunit beta: SAA6159_00950; dihydrolipoyl dehydrogenase: lpdA; pyruvate dehydrogenase E2 component (dihydrolipoyllysine-residue acetyltransferase): SAA6159_00951.
  2-Oxoglutarate => Succinyl-CoA. 2-Oxoglutarate + CoA + NAD+ <=> Succinyl-CoA + CO2 + NADH + H+ (R08549, EC 1.2.1.105). Catalysed by 2-oxoglutarate dehydrogenase E1 component: SAA6159_01280; dihydrolipoyl dehydrogenase: lpdA; 2-oxoglutarate dehydrogenase E2 component (dihydrolipoamide succinyltransferase): sucB.
  alpha-D-Glucose 6-phosphate <=> beta-D-Fructose 6-phosphate (R02740, EC 5.3.1.9). Catalysed by glucose-6-phosphate isomerase: SAA6159_00821.
  L-Serine => Ammonia + Pyruvate. L-Serine <=> Pyruvate + Ammonia (R00220, EC 4.3.1.17, 4.3.1.19). Catalysed by L-serine dehydratase: sdaAA (SAA6159_02426), sdaAB (SAA6159_02427); threonine dehydratase: tdcB (SAA6159_01303), ilvA (SAA6159_01974).
  Ammonia => Carbamoyl phosphate. ATP + Ammonia + HCO3- <=> ADP + Carbamoyl phosphate + H2O (R00150, EC 2.7.2.2). Catalysed by carbamate kinase: arcC (SAA6159_01020), arcC (SAA6159_02528).
  Formate => CO2. Formate + NAD+ <=> H+ + CO2 + NADH (R00519, EC 1.17.1.9). Catalysed by formate dehydrogenase major subunit: fdhF (SAA6159_02213).
  D-Gluconic acid => 6-Phospho-D-gluconate. ATP + D-Gluconic acid <=> ADP + 6-Phospho-D-gluconate (R01737, EC 2.7.1.12). Catalysed by gluconokinase: gntK (SAA6159_02400).

[Modules complete in this genome]
  Cysteine biosynthesis, serine => cysteine (M00021)
  Formaldehyde assimilation, ribulose monophosphate pathway (M00345)
  Citrate cycle, first carbon oxidation, oxaloacetate => 2-oxoglutarate (M00010)
  Citrate cycle, second carbon oxidation, 2-oxoglutarate => oxaloacetate (M00011)
  Glycolysis, core module involving three-carbon compounds (M00002)
  Pentose phosphate pathway (Pentose phosphate cycle) (M00004)
  PRPP biosynthesis, ribose-5P => PRPP (M00005)
  Pentose phosphate pathway, oxidative phase, glucose-6P => ribulose-5P (M00006)
  Glycolysis (Embden-Meyerhof pathway), glucose => pyruvate (M00001)
  Pentose phosphate pathway, non-oxidative phase, fructose-6P => ribose-5P (M00007)
  Citrate cycle (TCA cycle, Krebs cycle) (M00009)
  Glycine cleavage system (M00621)
  Phosphate acetyltransferase-acetate kinase pathway, acetyl-CoA => acetate (M00579)
  Pentose phosphate pathway, archaea, fructose-6P => ribose-5P (M00580)
  Pyruvate oxidation, pyruvate => acetyl-CoA (M00307)
